One subsystem of EMBL GEMs Klebsiella pneumoniae subsp pneumoniae HS11286, a genome-scale metabolic model of Klebsiella pneumoniae subsp pneumoniae HS11286: 22 reactions and 33 genes.
The model file names no subsystems; reactions are grouped by the subsystem or pathway that their identifiers have in BiGG, VMH, KEGG or MetaCyc, so a group may be only a fragment of its pathway.

1. 3-deoxy-D-arabino-heptulosonate 7-phosphate synthetase, EC 2.5.1.54
   D-Erythrose 4-phosphate + H2O + Phosphoenolpyruvate → 2-Dehydro-3-deoxy-D-arabino-heptonate 7-phosphate + Phosphate  (cytosol)
   Genes: YP_005225890.1 or YP_005227455.1 or YP_005228293.1

2. 3-dehydroquinate synthase, EC 4.2.3.4
   2-Dehydro-3-deoxy-D-arabino-heptonate 7-phosphate → 3-Dehydroquinate + Phosphate  (cytosol)
   Genes: YP_005229212.1

3. 3-dehydroquinate dehydratase, irreversible, EC 4.2.1.10
   3-Dehydroquinate → 3-Dehydroshikimate + H2O  (cytosol)
   Genes: YP_005225088.1 or YP_005229095.1

4. Shikimate dehydrogenase, EC 1.1.1.282
   3-Dehydroshikimate + H+ + NADPH ⇌ NADP+ + Shikimate  (cytosol)
   Genes: YP_005224535.1 or YP_005225090.1 or YP_005227411.1 or YP_005229131.1

5. Shikimate kinase, EC 2.7.1.71
   ATP + Shikimate → ADP + H+ + Shikimate 5-phosphate  (cytosol)
   Genes: YP_005225370.1 or YP_005229213.1

6. 3-phosphoshikimate 1-carboxyvinyltransferase, EC 2.5.1.19
   Phosphoenolpyruvate + Shikimate 5-phosphate ⇌ 5-O-(1-Carboxyvinyl)-3-phosphoshikimate + Phosphate  (cytosol)
   Genes: YP_005226116.1

7. Chorismate synthase, EC 4.2.3.5
   5-O-(1-Carboxyvinyl)-3-phosphoshikimate → Chorismate + Phosphate  (cytosol)
   Genes: YP_005228088.1

8. Anthranilate synthase, EC 4.1.3.27
   Chorismate + L-Glutamine → Anthranilate + L-Glutamate + H+ + Pyruvate  (cytosol)
   Genes: YP_005226462.1 and YP_005226463.1

9. Anthranilate phosphoribosyltransferase, EC 2.4.2.18
   Anthranilate + 5-Phospho-alpha-D-ribose 1-diphosphate → Diphosphate + N-(5-Phospho-D-ribosyl)anthranilate  (cytosol)
   Genes: YP_005225962.1 or YP_005226462.1

10. Phosphoribosylanthranilate isomerase (irreversible), EC 5.3.1.24
   N-(5-Phospho-D-ribosyl)anthranilate → 1-(2-Carboxyphenylamino)-1-deoxy-D-ribulose 5-phosphate  (cytosol)
   Genes: YP_005226461.1

11. Indole-3-glycerol-phosphate synthase, EC 4.1.1.48
   1-(2-Carboxyphenylamino)-1-deoxy-D-ribulose 5-phosphate + H+ → C'-(3-Indolyl)-glycerol 3-phosphate + CO2 + H2O  (cytosol)
   Genes: YP_005226461.1

12. Tryptophan synthase (indoleglycerol phosphate), EC 4.2.1.20
   C'-(3-Indolyl)-glycerol 3-phosphate + L-Serine → Glyceraldehyde 3-phosphate + H2O + L-Tryptophan  (cytosol)
   Genes: YP_005226459.1 and YP_005226460.1

13. Tryptophan synthase (indoleglycerol phosphate), EC 4.2.1.20
   C'-(3-Indolyl)-glycerol 3-phosphate → Glyceraldehyde 3-phosphate + Indole  (cytosol)
   Genes: YP_005226459.1 and YP_005226460.1

14. Tryptophan synthase (indole), EC 4.2.1.20
   Indole + L-Serine → H2O + L-Tryptophan  (cytosol)
   Genes: YP_005226459.1 and YP_005226460.1

15. Phenylalanine transaminase, EC 2.6.1.9
   2-Oxoglutarate + L-Phenylalanine ⇌ L-Glutamate + Phenylpyruvate  (cytosol)
   Genes: YP_005224416.1 or YP_005224578.1 or YP_005225482.1 or YP_005225783.1 or YP_005226136.1 or YP_005226639.1 or YP_005227204.1 or YP_005228842.1 or YP_005229280.1

16. Tyrosine transaminase, EC 2.6.1.1, 2.6.1.5, 2.6.1.57
   2-Oxoglutarate + L-Tyrosine ⇌ 3-(4-Hydroxyphenyl)pyruvate + L-Glutamate  (cytosol)
   Genes: YP_005224578.1 or YP_005225482.1 or YP_005225783.1 or YP_005226136.1 or YP_005226639.1 or YP_005227204.1 or YP_005229280.1

17. Indolepyruvate ferredoxin oxidoreductase (phenylpyvurate)
   CoA + Phenylpyruvate + Ferredoxin (oxidized form 4:2) ⇌ CO2 + H+ + Phenylacetyl-CoA + Ferredoxin (reduced form 4:2)  (cytosol)

18. Chorismate mutase, EC 5.4.99.5
   Chorismate → Prephenate  (cytosol)
   Genes: YP_005228290.1 or YP_005228292.1

19. Prephenate dehydrogenase, EC 1.3.1.12
   NAD+ + Prephenate → 3-(4-Hydroxyphenyl)pyruvate + CO2 + NADH  (cytosol)
   Genes: YP_005228292.1

20. Prephenate dehydratase, EC 4.2.1.91
   H+ + Prephenate → CO2 + H2O + Phenylpyruvate  (cytosol)
   Genes: YP_005228290.1

21. Indole 3 pyruvate decarboxylase, EC 4.1.1.74
   H+ + Indolepyruvate ⇌ CO2 + Indole 3 acetaldehyde  (cytosol)
   Genes: YP_005228112.1

22. Phospho-L-tyrosine phosphatase (periplasmic)
   H2O + Phosphotyrosine → Phosphate + L-Tyrosine  (periplasm)
   Genes: YP_005224579.1

Genes: YP_005225962.1, YP_005226462.1, YP_005226463.1, YP_005228290.1, YP_005228292.1, YP_005228088.1, YP_005225890.1, YP_005227455.1, YP_005228293.1, YP_005229212.1, YP_005225088.1, YP_005229095.1, YP_005226461.1, YP_005228112.1, YP_005224416.1, YP_005224578.1, YP_005225482.1, YP_005225783.1, YP_005226136.1, YP_005226639.1, YP_005227204.1, YP_005228842.1, YP_005229280.1, YP_005226116.1, YP_005224535.1, YP_005225090.1, YP_005227411.1, YP_005229131.1, YP_005225370.1, YP_005229213.1, YP_005226459.1, YP_005226460.1, YP_005224579.1

Subsystem: Tyrosine, Tryptophan, and Phenylalanine Metabolism